Pathway: Biosynthesis of nucleotide sugars - Algimonas porphyrae
KEGG pathway apop01250
Organism: Algimonas porphyrae (Prokaryotes > Bacteria > Alphaproteobacteria > Algimonas)
Derived from the reference map by orthology, which does not show that the pathway is active here.
Only part of this genome's gene assignments is listed here.
Class: Pathway map

[UDP-MurNAc biosynthesis, Fru-6P => UDP-MurNAc (module M00995, complete in this genome)]
Step 1: D-Fructose 6-phosphate => D-Glucosamine 6-phosphate. L-Glutamine + D-Fructose 6-phosphate <=> L-Glutamate + D-Glucosamine 6-phosphate (R00768, EC 2.6.1.16). Catalysed by glutamine---fructose-6-phosphate transaminase (isomerizing): glmS (AB6B39_01720).
Step 2: D-Glucosamine 6-phosphate => alpha-D-Glucosamine 1-phosphate. alpha-D-Glucosamine 1-phosphate <=> D-Glucosamine 6-phosphate (R02060, EC 5.4.2.10). Catalysed by phosphoglucosamine mutase: glmM (AB6B39_11470).
Step 3: alpha-D-Glucosamine 1-phosphate => N-Acetyl-alpha-D-glucosamine 1-phosphate. Acetyl-CoA + alpha-D-Glucosamine 1-phosphate <=> CoA + N-Acetyl-alpha-D-glucosamine 1-phosphate (R05332, EC 2.3.1.157). Catalysed by bifunctional UDP-N-acetylglucosamine pyrophosphorylase / glucosamine-1-phosphate N-acetyltransferase: glmU (AB6B39_09010).
Step 4: N-Acetyl-alpha-D-glucosamine 1-phosphate => UDP-N-acetyl-alpha-D-glucosamine. UTP + N-Acetyl-alpha-D-glucosamine 1-phosphate <=> Diphosphate + UDP-N-acetyl-alpha-D-glucosamine (R00416, EC 2.7.7.23). Catalysed by bifunctional UDP-N-acetylglucosamine pyrophosphorylase / glucosamine-1-phosphate N-acetyltransferase: glmU.
Step 5: UDP-N-acetyl-alpha-D-glucosamine => UDP-N-acetyl-3-(1-carboxyvinyl)-D-glucosamine. Phosphoenolpyruvate + UDP-N-acetyl-alpha-D-glucosamine <=> UDP-N-acetyl-3-(1-carboxyvinyl)-D-glucosamine + Orthophosphate (R00660, EC 2.5.1.7). Catalysed by UDP-N-acetylglucosamine 1-carboxyvinyltransferase: murA (AB6B39_09605).
Step 6: UDP-N-acetyl-3-(1-carboxyvinyl)-D-glucosamine => UDP-N-acetylmuramate. UDP-N-acetylmuramate + NAD+ <=> UDP-N-acetyl-3-(1-carboxyvinyl)-D-glucosamine + NADH + H+ (R03191, EC 1.3.1.98). Catalysed by UDP-N-acetylmuramate dehydrogenase: murB (AB6B39_11330). Alternatively: UDP-N-acetylmuramate + NADP+ <=> UDP-N-acetyl-3-(1-carboxyvinyl)-D-glucosamine + NADPH + H+ (R03192, EC 1.3.1.98). Catalysed by UDP-N-acetylmuramate dehydrogenase: murB.

[dTDP-L-Rha biosynthesis, Glc-1P => dTDP-L-Rha (module M00793, complete in this genome)]
Step 1: D-Glucose 1-phosphate => dTDP-glucose. dTTP + D-Glucose 1-phosphate <=> Diphosphate + dTDP-glucose (R02328, EC 2.7.7.24). Catalysed by glucose-1-phosphate thymidylyltransferase: rfbA (AB6B39_00310).
Step 2: dTDP-glucose => dTDP-4-oxo-6-deoxy-D-glucose. dTDP-glucose <=> dTDP-4-oxo-6-deoxy-D-glucose + H2O (R06513, EC 4.2.1.46). Catalysed by dTDP-glucose 4,6-dehydratase: rfbB (AB6B39_00320).
Step 3: dTDP-4-oxo-6-deoxy-D-glucose <=> dTDP-4-dehydro-beta-L-rhamnose (R06514, EC 5.1.3.13). Catalysed by dTDP-4-dehydrorhamnose 3,5-epimerase: rfbC (AB6B39_01725).
Step 4: dTDP-4-dehydro-beta-L-rhamnose => dTDP-L-rhamnose. dTDP-L-rhamnose + NADP+ <=> dTDP-4-dehydro-beta-L-rhamnose + NADPH + H+ (R02777, EC 1.1.1.133). Catalysed by dTDP-4-dehydrorhamnose reductase: rfbD (AB6B39_00315).

[CMP-KDO biosynthesis, ribulose-5P => CMP-KDO (module M00063, partly present)]
Step 1: D-Ribulose 5-phosphate => D-Arabinose 5-phosphate. Reaction R01530.
Step 2: D-Arabinose 5-phosphate => 3-Deoxy-D-manno-octulosonate 8-phosphate. 3-Deoxy-D-manno-octulosonate 8-phosphate + Orthophosphate <=> Phosphoenolpyruvate + D-Arabinose 5-phosphate + H2O (R03254, EC 2.5.1.55). Catalysed by 2-dehydro-3-deoxyphosphooctonate aldolase (KDO 8-P synthase): kdsA (AB6B39_01700).
Step 3: 3-Deoxy-D-manno-octulosonate 8-phosphate => 3-Deoxy-D-manno-octulosonate. Reaction R03350.
Step 4: 3-Deoxy-D-manno-octulosonate => CMP-3-deoxy-D-manno-octulosonate. CTP + 3-Deoxy-D-manno-octulosonate <=> Diphosphate + CMP-3-deoxy-D-manno-octulosonate (R03351, EC 2.7.7.38). Catalysed by 3-deoxy-manno-octulosonate cytidylyltransferase (CMP-KDO synthetase): AB6B39_01705.

[Further reactions]
* GDP-mannose => GDP-4-dehydro-6-deoxy-D-mannose. GDP-mannose <=> GDP-4-dehydro-6-deoxy-D-mannose + H2O (R00888, EC 4.2.1.47). Catalysed by GDPmannose 4,6-dehydratase: gmd (AB6B39_14425).
* D-Glucose 1-phosphate => UDP-glucose. UTP + D-Glucose 1-phosphate <=> Diphosphate + UDP-glucose (R00289, EC 2.7.7.9). Catalysed by UTP--glucose-1-phosphate uridylyltransferase: galU (AB6B39_05860).
* alpha-D-Galactose => alpha-D-Galactose 1-phosphate. ATP + alpha-D-Galactose <=> ADP + alpha-D-Galactose 1-phosphate (R01092, EC 2.7.1.6). Catalysed by galactokinase: galK (AB6B39_05100).
* UDP-glucuronate <=> UDP-D-galacturonate (R01385, EC 5.1.3.6). Catalysed by UDP-glucuronate 4-epimerase: AB6B39_15180.
* UDP-glucose <=> UDP-alpha-D-galactose (R00291, EC 5.1.3.2). Catalysed by UDP-glucose 4-epimerase: galE (AB6B39_01730).
* alpha-D-Glucose 6-phosphate <=> D-Fructose 6-phosphate (R13199, EC 5.3.1.9). Catalysed by glucose-6-phosphate isomerase: pgi (AB6B39_15110).

[Modules complete in this genome]
* UDP-Glc biosynthesis, Glc => UDP-Glc (M00549)
* UDP-Gal biosynthesis, Gal => UDP-Gal (M00554)
* dTDP-L-Rha biosynthesis, Glc-1P => dTDP-L-Rha (M00793)
* UDP-GlcNAc biosynthesis, prokaryotes, Fru-6P => UDP-GlcNAc (M00909)
* UDP-MurNAc biosynthesis, Fru-6P => UDP-MurNAc (M00995)
* UDP-GlcA/GalA biosynthesis, UDP-Glc => UDP-GlcA => UDP-GalA (M00999)
